One subsystem of Fluoroquinolone-degrading microbial community (Dengtongchu/Community_gsmm), a genome-scale metabolic model of an organism or community that the file does not name: 4 reactions and 1 gene.
The model file names no subsystems; reactions are grouped by the subsystem or pathway that their identifiers have in BiGG, VMH, KEGG or MetaCyc, so a group may be only a fragment of its pathway.

1. Galactarate dehydratase, EC 4.2.1.42
   D-Galactarate => 5-Dehydro-4-deoxy-D-glucarate + H2O  (cytosol)
   Genes: G_MEX5219527_1

2. 5-dehydro-4-deoxyglucarate aldolase, EC 4.1.2.20
   5-Dehydro-4-deoxy-D-glucarate => 2-Hydroxy-3-oxopropanoate + Pyruvate  (cytosol)

3. Myo-Inositol:oxygen oxidoreductase, EC 1.13.99.1
   Myo-Inositol + O2 <=> D-Glucuronate + H2O + H+  (cytosol)

4. Myo-Inositol:oxygen oxidoreductase, EC 1.13.99.1
   Myo-Inositol + O2 <=> D-Glucuronate + H2O + H+  (cytosol)

Subsystem: Ascorbate and aldarate metabolism